# Carbon metabolism - Aneurinibacillus thermoaerophilus
KEGG pathway athe01200
Organism: Aneurinibacillus thermoaerophilus (Prokaryotes > Bacteria > Bacilli > Aneurinibacillus)
The steps and any description are KEGG's general ones. This genome's genes are matched to them by orthology.
Class: Pathway map

## Citrate cycle (TCA cycle, Krebs cycle) (module M00009, complete in this genome)
Step 1: Acetyl-CoA + Oxaloacetate <=> Citrate. Citrate + CoA <=> Acetyl-CoA + H2O + Oxaloacetate (R00351, EC 2.3.3.1, 2.3.3.5). Catalysed by citrate synthase: citZ (K3F53_04145).
Step 2: Citrate => Isocitrate. Citrate <=> cis-Aconitate + H2O (R01325, EC 4.2.1.3). Catalysed by aconitate hydratase: acnA (K3F53_16060), acnA (K3F53_16290). Then: Isocitrate <=> cis-Aconitate + H2O (R01900, EC 4.2.1.3). Catalysed by aconitate hydratase: acnA. Alternatively: Citrate <=> Isocitrate (R01324, EC 4.2.1.3). Catalysed by aconitate hydratase: acnA.
Step 3: Isocitrate => 2-Oxoglutarate. Isocitrate + NADP+ <=> Oxalosuccinate + NADPH + H+ (R01899, EC 1.1.1.42). Catalysed by isocitrate dehydrogenase: icd (K3F53_04150). Then: Oxalosuccinate <=> 2-Oxoglutarate + CO2 (R00268, EC 1.1.1.42). Catalysed by isocitrate dehydrogenase: icd. Alternatively: Isocitrate + NADP+ <=> 2-Oxoglutarate + CO2 + NADPH + H+ (R00267, EC 1.1.1.42). Catalysed by isocitrate dehydrogenase: icd. Alternatively: Isocitrate + NAD+ <=> 2-Oxoglutarate + CO2 + NADH + H+ (R00709, EC 1.1.1.41). Catalysed by isocitrate dehydrogenase (NAD+): K3F53_05050.
Step 4: 2-Oxoglutarate + Enzyme N6-(lipoyl)lysine => [Dihydrolipoyllysine-residue succinyltransferase] S-succinyldihydrolipoyllysine. Reaction R00621 then R03316 or R01700. No gene is listed for this step.
Step 5: [Dihydrolipoyllysine-residue succinyltransferase] S-succinyldihydrolipoyllysine => Succinyl-CoA + Enzyme N6-(dihydrolipoyl)lysine. Reaction R02570. No gene is listed for this step.
Step 6: Enzyme N6-(dihydrolipoyl)lysine => Enzyme N6-(lipoyl)lysine. Enzyme N6-(dihydrolipoyl)lysine + NAD+ <=> Enzyme N6-(lipoyl)lysine + NADH + H+ (R07618, EC 1.8.1.4). Catalysed by dihydrolipoyl dehydrogenase: lpdA (K3F53_05905), lpdA (K3F53_12615), lpdA (K3F53_13800), lpdA (K3F53_15025).
  Alternative to steps 4-5: 2-Oxoglutarate <=> Succinyl-CoA. 2 Reduced ferredoxin + Succinyl-CoA + CO2 + 2 H+ <=> 2 Oxidized ferredoxin + 2-Oxoglutarate + CoA (R01197, EC 1.2.7.11, 1.2.7.3). Catalysed by 2-oxoglutarate/2-oxoacid ferredoxin oxidoreductase subunit alpha: K3F53_06940; 2-oxoglutarate/2-oxoacid ferredoxin oxidoreductase subunit beta: K3F53_06945.
Step 7: Succinyl-CoA <=> Succinate. ATP + Succinate + CoA <=> ADP + Orthophosphate + Succinyl-CoA (R00405, EC 6.2.1.5). Catalysed by succinyl-CoA synthetase alpha subunit: sucD (K3F53_11680); succinyl-CoA synthetase beta subunit: sucC (K3F53_11685). Alternatively: Succinyl-CoA + Acetate <=> Acetyl-CoA + Succinate (R10343, EC 2.8.3.18). Catalysed by succinyl-CoA:acetate CoA-transferase: K3F53_08030.
Step 8: Succinate <=> Fumarate. Quinone + Succinate <=> Hydroquinone + Fumarate (R02164, EC 1.3.5.1). Catalysed by succinate dehydrogenase flavoprotein subunit: sdhA (K3F53_15095); succinate dehydrogenase iron-sulfur subunit: sdhB (K3F53_15090); succinate dehydrogenase cytochrome b subunit: K3F53_15100.
Step 9: Fumarate <=> (S)-Malate. (S)-Malate <=> Fumarate + H2O (R01082, EC 4.2.1.2). Catalysed by fumarate hydratase, class I: K3F53_12910; fumarate hydratase, class II: fumC (K3F53_18465).
Step 10: (S)-Malate => Oxaloacetate. (S)-Malate + NAD+ <=> Oxaloacetate + NADH + H+ (R00342, EC 1.1.1.37). Catalysed by malate dehydrogenase: mdh (K3F53_04155). Alternatively: (S)-Malate + Quinone <=> Oxaloacetate + Hydroquinone (R00361, EC 1.1.5.4). Catalysed by malate dehydrogenase (quinone): K3F53_00105.

## Glycolysis, core module involving three-carbon compounds (module M00002, complete in this genome)
Step 1: Glycerone phosphate <=> D-Glyceraldehyde 3-phosphate. D-Glyceraldehyde 3-phosphate <=> Glycerone phosphate (R01015, EC 5.3.1.1). Catalysed by triosephosphate isomerase (TIM): tpiA (K3F53_16570).
Step 2: D-Glyceraldehyde 3-phosphate <=> 3-Phospho-D-glyceroyl phosphate. D-Glyceraldehyde 3-phosphate + Orthophosphate + NAD+ <=> 3-Phospho-D-glyceroyl phosphate + NADH + H+ (R01061, EC 1.2.1.12, 1.2.1.59). Catalysed by glyceraldehyde 3-phosphate dehydrogenase (phosphorylating): K3F53_16580; glyceraldehyde-3-phosphate dehydrogenase (NAD(P)+) (phosphorylating): K3F53_04225. Alternatively: D-Glyceraldehyde 3-phosphate + Orthophosphate + NADP+ <=> 3-Phospho-D-glyceroyl phosphate + NADPH + H+ (R01063, EC 1.2.1.59). Catalysed by glyceraldehyde-3-phosphate dehydrogenase (NAD(P)+) (phosphorylating): K3F53_04225.
Step 3: 3-Phospho-D-glyceroyl phosphate <=> 3-Phospho-D-glycerate. ATP + 3-Phospho-D-glycerate <=> ADP + 3-Phospho-D-glyceroyl phosphate (R01512, EC 2.7.2.3). Catalysed by phosphoglycerate kinase: K3F53_16575.
Step 4: 3-Phospho-D-glycerate <=> 2-Phospho-D-glycerate. 2-Phospho-D-glycerate <=> 3-Phospho-D-glycerate (R01518, EC 5.4.2.11, 5.4.2.12). Catalysed by 2,3-bisphosphoglycerate-independent phosphoglycerate mutase: gpmI (K3F53_16565); 2,3-bisphosphoglycerate-dependent phosphoglycerate mutase: K3F53_05135.
Step 5: 2-Phospho-D-glycerate <=> Phosphoenolpyruvate. 2-Phospho-D-glycerate <=> Phosphoenolpyruvate + H2O (R00658, EC 4.2.1.11). Catalysed by enolase 1/2/3: eno (K3F53_16560).
Step 6: Phosphoenolpyruvate => Pyruvate. ATP + Pyruvate <=> ADP + Phosphoenolpyruvate (R00200, EC 2.7.1.40). Catalysed by pyruvate kinase: pyk (K3F53_04125).

## Pentose phosphate pathway, non-oxidative phase, fructose-6P => ribose-5P (module M00007, complete in this genome)
Step 1: D-Fructose 6-phosphate + D-Glyceraldehyde 3-phosphate <=> D-Erythrose 4-phosphate + D-Xylulose 5-phosphate (R01067, EC 2.2.1.1). Catalysed by transketolase: tkt (K3F53_08545), K3F53_16845, K3F53_16850.
Step 2: D-Erythrose 4-phosphate + D-Fructose 6-phosphate <=> Sedoheptulose 7-phosphate + D-Glyceraldehyde 3-phosphate. Sedoheptulose 7-phosphate + D-Glyceraldehyde 3-phosphate <=> D-Erythrose 4-phosphate + D-Fructose 6-phosphate (R08575, EC 2.2.1.2). Catalysed by transaldolase: fsa (K3F53_17675).
Step 3: Sedoheptulose 7-phosphate + D-Glyceraldehyde 3-phosphate <=> D-Ribose 5-phosphate + D-Xylulose 5-phosphate (R01641, EC 2.2.1.1). Catalysed by transketolase: tkt, K3F53_16845, K3F53_16850.
Step 4: D-Xylulose 5-phosphate <=> D-Ribulose 5-phosphate. D-Ribulose 5-phosphate <=> D-Xylulose 5-phosphate (R01529, EC 5.1.3.1). Catalysed by ribulose-phosphate 3-epimerase: rpe (K3F53_11905).
Step 5: D-Ribulose 5-phosphate <=> D-Ribose 5-phosphate. D-Ribose 5-phosphate <=> D-Ribulose 5-phosphate (R01056, EC 5.3.1.6). Catalysed by ribose 5-phosphate isomerase B: rpiB (K3F53_17580).

## Glyoxylate cycle (module M00012, complete in this genome)
Step 1: Acetyl-CoA + Oxaloacetate <=> Citrate. Reaction R00351 (citZ), as in step 1 of module M00009.
Step 2: Citrate => cis-Aconitate. Reaction R01325 (acnA), as in step 2 of module M00009.
Step 3: cis-Aconitate => Isocitrate. Reaction R01900 (acnA), as in step 2 of module M00009.
Step 4: Isocitrate => Glyoxylate. Isocitrate <=> Succinate + Glyoxylate (R00479, EC 4.1.3.1). Catalysed by isocitrate/methylisocitrate lyase: aceA (K3F53_14190).
Step 5: Acetyl-CoA + Glyoxylate <=> (S)-Malate. (S)-Malate + CoA <=> Acetyl-CoA + H2O + Glyoxylate (R00472, EC 2.3.3.9). Catalysed by malate synthase: aceB (K3F53_14195).
Step 6: (S)-Malate <=> Oxaloacetate. Reaction R00342 (mdh), as in step 10 of module M00009.

## Glycine cleavage system (module M00621, complete in this genome)
Step 1: Glycine + Lipoylprotein <=> [Protein]-S8-aminomethyldihydrolipoyllysine + CO2 (R03425, EC 1.4.4.2). Catalysed by glycine cleavage system P protein (glycine dehydrogenase) subunit 1: gcvPA (K3F53_12695); glycine cleavage system P protein (glycine dehydrogenase) subunit 2: gcvPB (K3F53_12690).
Step 2: [Protein]-S8-aminomethyldihydrolipoyllysine + Tetrahydrofolate <=> Dihydrolipoylprotein + 5,10-Methylenetetrahydrofolate + Ammonia (R04125, EC 2.1.2.10). Catalysed by glycine cleavage system T protein (aminomethyltransferase): gcvT (K3F53_12705).
Step 3: Dihydrolipoylprotein => Lipoylprotein. Dihydrolipoylprotein + NAD+ <=> Lipoylprotein + NADH + H+ (R03815, EC 1.8.1.4). Catalysed by dihydrolipoyl dehydrogenase: lpdA.
Step 4: From the substrate of step 2: Glycine + Tetrahydrofolate => Ammonia + 5,10-Methylenetetrahydrofolate. Glycine + Tetrahydrofolate + NAD+ <=> 5,10-Methylenetetrahydrofolate + Ammonia + CO2 + NADH + H+ (R01221, EC 1.4.1.27). Catalysed by glycine cleavage system P protein (glycine dehydrogenase) subunit 1: gcvPA; glycine cleavage system P protein (glycine dehydrogenase) subunit 2: gcvPB; dihydrolipoyl dehydrogenase: lpdA; glycine cleavage system T protein (aminomethyltransferase): gcvT; glycine cleavage system H protein: gcvH (K3F53_12700), gcvH (K3F53_15775).

## Cysteine biosynthesis, serine => cysteine (module M00021, complete in this genome)
Step 1: L-Serine => O-Acetyl-L-serine. L-Serine + Acetyl-CoA <=> O-Acetyl-L-serine + CoA (R00586, EC 2.3.1.30). Catalysed by serine O-acetyltransferase: cysE (K3F53_00830).
Step 2: O-Acetyl-L-serine + Hydrogen sulfide => L-Cysteine. O-Acetyl-L-serine + Hydrogen sulfide <=> L-Cysteine + Acetate (R00897, EC 2.5.1.47). Catalysed by cysteine synthase: cysK (K3F53_00665).

## Reductive pentose phosphate cycle (Calvin cycle) (module M00165, partly present)
Step 1: CO2 + D-Ribulose 1,5-bisphosphate => 3-Phospho-D-glycerate. Reaction R00024. No gene is listed for this step.
Step 2: 3-Phospho-D-glycerate <=> 3-Phospho-D-glyceroyl phosphate. Reaction R01512 (K3F53_16575), as in step 3 of module M00002.
Step 3: 3-Phospho-D-glyceroyl phosphate <=> D-Glyceraldehyde 3-phosphate. Reaction R01061 (K3F53_16580, K3F53_04225), as in step 2 of module M00002. Alternatively: Reaction R01063 (K3F53_04225), as in step 2 of module M00002.
Step 4: D-Glyceraldehyde 3-phosphate <=> Glycerone phosphate. Reaction R01015 (tpiA), as in step 1 of module M00002.
Step 5: D-Glyceraldehyde 3-phosphate + Glycerone phosphate <=> D-Fructose 1,6-bisphosphate. D-Fructose 1,6-bisphosphate <=> Glycerone phosphate + D-Glyceraldehyde 3-phosphate (R01068, EC 4.1.2.13). Catalysed by fructose-bisphosphate aldolase, class II: fba (K3F53_17680).
Step 6: D-Fructose 1,6-bisphosphate => D-Fructose 6-phosphate. D-Fructose 1,6-bisphosphate + H2O <=> D-Fructose 6-phosphate + Orthophosphate (R00762, EC 3.1.3.11). Catalysed by fructose-1,6-bisphosphatase II: glpX (K3F53_17665).
Step 7: D-Fructose 6-phosphate + D-Glyceraldehyde 3-phosphate <=> D-Erythrose 4-phosphate + D-Xylulose 5-phosphate. Reaction R01067 (tkt, K3F53_16845, K3F53_16850), as in step 1 of module M00007.
Step 8: D-Erythrose 4-phosphate + Glycerone phosphate => Sedoheptulose 1,7-bisphosphate. Sedoheptulose 1,7-bisphosphate <=> Glycerone phosphate + D-Erythrose 4-phosphate (R01829, EC 4.1.2.13). Catalysed by fructose-bisphosphate aldolase, class II: fba.
Step 9: From the product of step 7: D-Erythrose 4-phosphate + D-Fructose 6-phosphate <=> Sedoheptulose 7-phosphate + D-Glyceraldehyde 3-phosphate. Reaction R08575 (fsa), as in step 2 of module M00007.
Step 10: From the product of step 8: Sedoheptulose 1,7-bisphosphate => Sedoheptulose 7-phosphate. Reaction R01845. No gene is listed for this step.
Step 11: Sedoheptulose 7-phosphate + D-Glyceraldehyde 3-phosphate <=> D-Ribose 5-phosphate + D-Xylulose 5-phosphate. Reaction R01641 (tkt, K3F53_16845, K3F53_16850), as in step 3 of module M00007.
Step 12: D-Ribose 5-phosphate <=> D-Ribulose 5-phosphate. Reaction R01056 (rpiB), as in step 5 of module M00007.
Step 13: From the product of step 11: D-Xylulose 5-phosphate <=> D-Ribulose 5-phosphate. Reaction R01529 (rpe), as in step 4 of module M00007.
Step 14: D-Ribulose 5-phosphate => D-Ribulose 1,5-bisphosphate. Reaction R01523. No gene is listed for this step.

## Pentose phosphate pathway (Pentose phosphate cycle) (module M00004, partly present)
Step 1: beta-D-Glucose 6-phosphate => D-Glucono-1,5-lactone 6-phosphate. beta-D-Glucose 6-phosphate + NADP+ <=> D-Glucono-1,5-lactone 6-phosphate + NADPH + H+ (R02736, EC 1.1.1.363, 1.1.1.49). Catalysed by glucose-6-phosphate 1-dehydrogenase: zwf (K3F53_00315). Alternatively: beta-D-Glucose 6-phosphate + NAD+ <=> D-Glucono-1,5-lactone 6-phosphate + NADH + H+ (R10907, EC 1.1.1.363). Catalysed by glucose-6-phosphate 1-dehydrogenase: zwf.
Step 2: D-Glucono-1,5-lactone 6-phosphate => 6-Phospho-D-gluconate. Reaction R02035. No gene is listed for this step.
Step 3: 6-Phospho-D-gluconate => D-Ribulose 5-phosphate. 6-Phospho-D-gluconate + NADP+ <=> D-Ribulose 5-phosphate + CO2 + NADPH + H+ (R01528, EC 1.1.1.44). Catalysed by 6-phosphogluconate dehydrogenase: gnd (K3F53_09535). Alternatively: 6-Phospho-D-gluconate + NAD+ <=> D-Ribulose 5-phosphate + CO2 + NADH + H+ (R10221, EC 1.1.1.343). Catalysed by 6-phosphogluconate dehydrogenase: gnd.
Step 4: D-Ribulose 5-phosphate <=> D-Xylulose 5-phosphate. Reaction R01529 (rpe), as in step 4 of module M00007.
Step 5: From the product of step 3: D-Ribulose 5-phosphate <=> D-Ribose 5-phosphate. Reaction R01056 (rpiB), as in step 5 of module M00007.
Step 6: D-Ribose 5-phosphate + D-Xylulose 5-phosphate <=> Sedoheptulose 7-phosphate + D-Glyceraldehyde 3-phosphate. Reaction R01641 (tkt, K3F53_16845, K3F53_16850), as in step 3 of module M00007.
Step 7: Sedoheptulose 7-phosphate + D-Glyceraldehyde 3-phosphate <=> D-Erythrose 4-phosphate + D-Fructose 6-phosphate. Reaction R08575 (fsa), as in step 2 of module M00007.
Step 8: D-Erythrose 4-phosphate + D-Xylulose 5-phosphate <=> D-Fructose 6-phosphate + D-Glyceraldehyde 3-phosphate. Reaction R01067 (tkt, K3F53_16845, K3F53_16850), as in step 1 of module M00007.
Step 9: D-Fructose 6-phosphate <=> alpha-D-Glucose 6-phosphate. alpha-D-Glucose 6-phosphate <=> D-Fructose 6-phosphate (R13199, EC 5.3.1.9). Catalysed by glucose-6-phosphate isomerase: K3F53_05610, K3F53_06380.
Step 10: alpha-D-Glucose 6-phosphate <=> beta-D-Glucose 6-phosphate (R02739, EC 5.3.1.9). Catalysed by glucose-6-phosphate isomerase: K3F53_05610, K3F53_06380.

## Reductive citrate cycle (Arnon-Buchanan cycle) (module M00173, partly present)
Step 1: Acetyl-CoA <=> Pyruvate. 2 Reduced ferredoxin + Acetyl-CoA + CO2 + 2 H+ <=> 2 Oxidized ferredoxin + Pyruvate + CoA (R01196, EC 1.2.7.11). Catalysed by 2-oxoglutarate/2-oxoacid ferredoxin oxidoreductase subunit alpha: K3F53_06940; 2-oxoglutarate/2-oxoacid ferredoxin oxidoreductase subunit beta: K3F53_06945.
Step 2: Pyruvate => Phosphoenolpyruvate. ATP + Pyruvate + Orthophosphate <=> AMP + Phosphoenolpyruvate + Diphosphate (R00206, EC 2.7.9.1). Catalysed by pyruvate, orthophosphate dikinase: ppdK (K3F53_06820).
Step 3: Phosphoenolpyruvate => Oxaloacetate. Reaction R00345. No gene is listed for this step.
  Alternative to steps 2-3: Pyruvate => Oxaloacetate. ATP + Pyruvate + HCO3- <=> ADP + Orthophosphate + Oxaloacetate (R00344, EC 6.4.1.1). Catalysed by pyruvate carboxylase: pyc (K3F53_05470).
Step 4: Oxaloacetate <=> (S)-Malate. Reaction R00342 (mdh), as in step 10 of module M00009.
Step 5: (S)-Malate <=> Fumarate. Reaction R01082 (K3F53_12910, fumC), as in step 9 of module M00009.
Step 6: Fumarate <=> Succinate. Reaction R02164 (sdhA, sdhB, K3F53_15100), as in step 8 of module M00009.
Step 7: Succinate <=> Succinyl-CoA. Reaction R00405 (sucD, sucC), as in step 7 of module M00009.
Step 8: Succinyl-CoA <=> 2-Oxoglutarate. Reaction R01197 (K3F53_06940, K3F53_06945), as in the alternative to steps 4-5 of module M00009.
Step 9: 2-Oxoglutarate <=> Isocitrate. Reaction R00267 (icd), as in step 3 of module M00009.
Step 10: Isocitrate => cis-Aconitate. Reaction R01900 (acnA), as in step 2 of module M00009.
Step 11: cis-Aconitate => Citrate. Reaction R01325 (acnA), as in step 2 of module M00009.
Step 12: Citrate => (3S)-Citryl-CoA. Reaction R01322. No gene is listed for this step.
Step 13: (3S)-Citryl-CoA => Oxaloacetate + Acetyl-CoA. Reaction R00354. No gene is listed for this step.

## Serine biosynthesis, glycerate-3P => serine (module M00020, partly present)
Step 1: 3-Phospho-D-glycerate => 3-Phosphonooxypyruvate. 3-Phospho-D-glycerate + NAD+ <=> 3-Phosphonooxypyruvate + NADH + H+ (R01513, EC 1.1.1.95). Catalysed by D-3-phosphoglycerate dehydrogenase / 2-oxoglutarate reductase: serA (K3F53_06290).
Step 2: 3-Phosphonooxypyruvate => O-Phospho-L-serine. O-Phospho-L-serine + 2-Oxoglutarate <=> 3-Phosphonooxypyruvate + L-Glutamate (R04173, EC 2.6.1.52). Catalysed by phosphoserine aminotransferase: serC (K3F53_09540).
Step 3: O-Phospho-L-serine => L-Serine. Reaction R00582. No gene is listed for this step.

## Further reactions
  Acetyl-CoA => Malonyl-CoA. ATP + Acetyl-CoA + HCO3- <=> ADP + Orthophosphate + Malonyl-CoA (R00742, EC 6.4.1.2). Catalysed by acetyl-CoA carboxylase, biotin carboxylase subunit: K3F53_10290, K3F53_12230, accC (K3F53_12500); acetyl-CoA carboxylase carboxyl transferase subunit alpha: K3F53_04120; acetyl-CoA carboxylase carboxyl transferase subunit beta: accD (K3F53_04115); acetyl-CoA carboxylase biotin carboxyl carrier protein: K3F53_10295, K3F53_12225, accB (K3F53_12505).
  3-Hydroxypropionyl-CoA => Propenoyl-CoA. 3-Hydroxypropionyl-CoA <=> Propenoyl-CoA + H2O (R03045, EC 4.2.1.116). Catalysed by 3-hydroxypropionyl-coenzyme A dehydratase: K3F53_12240.
  Propanoyl-CoA => (S)-Methylmalonyl-CoA. ATP + Propanoyl-CoA + HCO3- <=> ADP + Orthophosphate + (S)-Methylmalonyl-CoA (R01859, EC 6.4.1.3). Catalysed by propionyl-CoA carboxylase beta subunit: K3F53_05935.
  (R)-Methylmalonyl-CoA <=> Succinyl-CoA (R00833, EC 5.4.99.2). Catalysed by methylmalonyl-CoA mutase, N-terminal domain: K3F53_05925; methylmalonyl-CoA mutase, C-terminal domain: mce (K3F53_05930).
  Crotonoyl-CoA <=> (S)-3-Hydroxybutanoyl-CoA. (S)-3-Hydroxybutanoyl-CoA <=> Crotonoyl-CoA + H2O (R03026, EC 4.2.1.150). Catalysed by short-chain-enoyl-CoA hydratase: K3F53_00295.
  (S)-3-Hydroxybutanoyl-CoA <=> Acetoacetyl-CoA. (S)-3-Hydroxybutanoyl-CoA + NAD+ <=> Acetoacetyl-CoA + NADH + H+ (R01975, EC 1.1.1.35). Catalysed by 3-hydroxyacyl-CoA dehydrogenase: K3F53_08065.
  Acetoacetyl-CoA <=> Acetyl-CoA. 2 Acetyl-CoA <=> CoA + Acetoacetyl-CoA (R00238, EC 2.3.1.9). Catalysed by acetyl-CoA C-acetyltransferase: K3F53_09660, K3F53_10710, K3F53_17540, K3F53_17735.
  Acetoacetyl-CoA <=> (R)-3-Hydroxybutanoyl-CoA. (R)-3-Hydroxybutanoyl-CoA + NADP+ <=> Acetoacetyl-CoA + NADPH + H+ (R01977, EC 1.1.1.36). Catalysed by acetoacetyl-CoA reductase: phbB (K3F53_05290).
  (R)-3-Hydroxybutanoyl-CoA <=> Crotonoyl-CoA. (R)-3-Hydroxybutanoyl-CoA <=> Crotonoyl-CoA + H2O (R03027, EC 4.2.1.55). Catalysed by 3-hydroxybutyryl-CoA dehydratase: K3F53_05310.
  D-Fructose 6-phosphate => D-Fructose 1,6-bisphosphate. ATP + D-Fructose 6-phosphate <=> ADP + D-Fructose 1,6-bisphosphate (R00756, EC 2.7.1.11). Catalysed by 6-phosphofructokinase 1: pfkA (K3F53_05605).
  Glyoxylate + L-Glutamate => 2-Oxoglutarate + Glycine. Glycine + 2-Oxoglutarate <=> Glyoxylate + L-Glutamate (R00372, EC 2.6.1.44). Catalysed by alanine-glyoxylate transaminase / serine-glyoxylate transaminase / serine-pyruvate transaminase: K3F53_07805.
  Glyoxylate => Glycine. L-Alanine + Glyoxylate <=> Pyruvate + Glycine (R00369, EC 2.6.1.44). Catalysed by alanine-glyoxylate transaminase / serine-glyoxylate transaminase / serine-pyruvate transaminase: K3F53_07805.
  Glycine => L-Serine. 5,10-Methylenetetrahydrofolate + Glycine + H2O <=> Tetrahydrofolate + L-Serine (R00945, EC 2.1.2.1). Catalysed by glycine hydroxymethyltransferase: K3F53_07745, K3F53_17570.
  L-Serine + Glyoxylate <=> Hydroxypyruvate + Glycine (R00588, EC 2.6.1.45). Catalysed by alanine-glyoxylate transaminase / serine-glyoxylate transaminase / serine-pyruvate transaminase: K3F53_07805.
  (S)-Malate <=> Pyruvate. (S)-Malate + NAD+ <=> Pyruvate + CO2 + NADH + H+ (R00214, EC 1.1.1.38). Catalysed by malate dehydrogenase (oxaloacetate-decarboxylating): K3F53_04100, K3F53_16310.
  Acetyl phosphate <=> Acetyl-CoA. Acetyl-CoA + Orthophosphate <=> CoA + Acetyl phosphate (R00230, EC 2.3.1.8). Catalysed by putative phosphotransacetylase: K3F53_09085.
  Acetate => Acetyl-CoA. ATP + Acetate + CoA <=> AMP + Diphosphate + Acetyl-CoA (R00235, EC 6.2.1.1). Catalysed by acetyl-CoA synthetase: acsA (K3F53_05105), K3F53_05440, acsA (K3F53_12960).
  10-Formyltetrahydrofolate => 5,10-Methenyltetrahydrofolate. 5,10-Methenyltetrahydrofolate + H2O <=> 10-Formyltetrahydrofolate + H+ (R01655, EC 3.5.4.9). Catalysed by methylenetetrahydrofolate dehydrogenase (NADP+) / methenyltetrahydrofolate cyclohydrolase: folD (K3F53_12470).
  5,10-Methenyltetrahydrofolate => 5,10-Methylenetetrahydrofolate. 5,10-Methylenetetrahydrofolate + NADP+ <=> 5,10-Methenyltetrahydrofolate + NADPH (R01220, EC 1.5.1.5). Catalysed by methylenetetrahydrofolate dehydrogenase (NADP+) / methenyltetrahydrofolate cyclohydrolase: folD.
  Propanoyl-CoA => Propenoyl-CoA. Electron-transferring flavoprotein + Propanoyl-CoA <=> Reduced electron-transferring flavoprotein + Propenoyl-CoA (R04432, EC 1.3.8.1). Catalysed by butyryl-CoA dehydrogenase: K3F53_17715.
  3-Oxopropanoate => Acetyl-CoA. 3-Oxopropanoate + CoA + NAD+ <=> Acetyl-CoA + CO2 + NADH + H+ (R00705, EC 1.2.1.18, 1.2.1.27). Catalysed by malonate-semialdehyde dehydrogenase (acetylating) / methylmalonate-semialdehyde dehydrogenase: K3F53_10355.
  3-Oxopropanoate => Acetyl-CoA. 3-Oxopropanoate + CoA + NADP+ <=> Acetyl-CoA + CO2 + NADPH + H+ (R00706, EC 1.2.1.18). Catalysed by malonate-semialdehyde dehydrogenase (acetylating) / methylmalonate-semialdehyde dehydrogenase: K3F53_10355.
  Oxaloacetate => Phosphoenolpyruvate. ATP + Oxaloacetate <=> ADP + Phosphoenolpyruvate + CO2 (R00341, EC 4.1.1.49). Catalysed by phosphoenolpyruvate carboxykinase (ATP): pckA (K3F53_04540).
  D-Ribose 5-phosphate <=> 5-Phospho-alpha-D-ribose 1-diphosphate. ATP + D-Ribose 5-phosphate <=> AMP + 5-Phospho-alpha-D-ribose 1-diphosphate (R01049, EC 2.7.6.1). Catalysed by ribose-phosphate pyrophosphokinase: K3F53_00550.
  (Z)-But-2-ene-1,2,3-tricarboxylate <=> (2S,3R)-3-Hydroxybutane-1,2,3-tricarboxylate. (2S,3R)-3-Hydroxybutane-1,2,3-tricarboxylate <=> (Z)-But-2-ene-1,2,3-tricarboxylate + H2O (R04425, EC 4.2.1.99). Catalysed by aconitate hydratase A / 2-methylisocitrate dehydratase: acnA.
  Pyruvate => Acetyl-CoA. Pyruvate + CoA + NAD+ <=> Acetyl-CoA + CO2 + NADH + H+ (R00209, EC 1.2.1.104). Catalysed by pyruvate dehydrogenase E1 component subunit alpha: pdhA (K3F53_13815); pyruvate dehydrogenase E1 component subunit beta: K3F53_13810; dihydrolipoyl dehydrogenase: lpdA; pyruvate dehydrogenase E2 component (dihydrolipoyllysine-residue acetyltransferase): K3F53_13805, K3F53_15030.
  Butanoyl-CoA => Crotonoyl-CoA. Butanoyl-CoA + FAD <=> FADH2 + Crotonoyl-CoA (R01175, EC 1.3.8.1). Catalysed by butyryl-CoA dehydrogenase: K3F53_17715.
  (S)-3-Hydroxybutanoyl-CoA <=> Acetoacetyl-CoA. (S)-3-Hydroxybutanoyl-CoA + NADP+ <=> Acetoacetyl-CoA + NADPH + H+ (R01976, EC 1.1.1.157). Catalysed by 3-hydroxybutyryl-CoA dehydrogenase: K3F53_00300, K3F53_10715, K3F53_10720, K3F53_17725.
  2-Oxoglutarate => Succinyl-CoA. 2-Oxoglutarate + CoA + NAD+ <=> Succinyl-CoA + CO2 + NADH + H+ (R08549, EC 1.2.1.105). Catalysed by dihydrolipoyl dehydrogenase: lpdA.
  alpha-D-Glucose 6-phosphate <=> beta-D-Fructose 6-phosphate (R02740, EC 5.3.1.9). Catalysed by glucose-6-phosphate isomerase: K3F53_05610, K3F53_06380.
  L-Serine => Ammonia + Pyruvate. L-Serine <=> Pyruvate + Ammonia (R00220, EC 4.3.1.17, 4.3.1.19). Catalysed by L-serine dehydratase: sdaAA (K3F53_11885), sdaAB (K3F53_11890); threonine dehydratase: ilvA (K3F53_08535), ilvA (K3F53_12815).
  Formate => CO2. Formate + NAD+ <=> H+ + CO2 + NADH (R00519, EC 1.17.1.9). Catalysed by formate dehydrogenase major subunit: fdhF (K3F53_01715).

## Modules complete in this genome
  Cysteine biosynthesis, serine => cysteine (M00021)
  Citrate cycle, first carbon oxidation, oxaloacetate => 2-oxoglutarate (M00010)
  Citrate cycle, second carbon oxidation, 2-oxoglutarate => oxaloacetate (M00011)
  Glyoxylate cycle (M00012)
  Glycolysis, core module involving three-carbon compounds (M00002)
  PRPP biosynthesis, ribose-5P => PRPP (M00005)
  Pentose phosphate pathway, non-oxidative phase, fructose-6P => ribose-5P (M00007)
  Citrate cycle (TCA cycle, Krebs cycle) (M00009)
  Glycine cleavage system (M00621)
  Pyruvate oxidation, pyruvate => acetyl-CoA (M00307)
